Valine, leucine and isoleucine biosynthesis - Brucella suis bv. 2 PT09172
KEGG pathway bsuv00290
Organism: Brucella suis bv. 2 PT09172 (Prokaryotes > Bacteria > Alphaproteobacteria > Brucella)
Projected from a reference pathway through KEGG orthologs, so not all of it need apply to this organism.
Class: Metabolism > Amino acid metabolism

Valine/isoleucine biosynthesis, pyruvate => valine / 2-oxobutanoate => isoleucine (module M00019, complete in this genome):
1) Pyruvate => (S)-2-Acetolactate. (S)-2-Acetolactate + CO2 <=> 2 Pyruvate (R00226, EC 2.2.1.6). Catalysed by acetolactate synthase I/II/III large subunit: BSPT2_II0892, ilvB (BSPT2_I1404); acetolactate synthase I/III small subunit: BSPT2_I1403.
2) (S)-2-Acetolactate <=> 3-Hydroxy-3-methyl-2-oxobutanoic acid (R05071, EC 1.1.1.86). Catalysed by ketol-acid reductoisomerase: BSPT2_I1396.
3) 3-Hydroxy-3-methyl-2-oxobutanoic acid <=> (R)-2,3-Dihydroxy-3-methylbutanoate. (R)-2,3-Dihydroxy-3-methylbutanoate + NADP+ <=> 3-Hydroxy-3-methyl-2-oxobutanoic acid + NADPH + H+ (R04440, EC 1.1.1.86). Catalysed by ketol-acid reductoisomerase: BSPT2_I1396.
* Alternative to steps 2-3: (S)-2-Acetolactate => (R)-2,3-Dihydroxy-3-methylbutanoate. (R)-2,3-Dihydroxy-3-methylbutanoate + NADP+ <=> (S)-2-Acetolactate + NADPH + H+ (R04439, EC 1.1.1.86). Catalysed by ketol-acid reductoisomerase: BSPT2_I1396.
4) (R)-2,3-Dihydroxy-3-methylbutanoate => 3-Methyl-2-oxobutanoic acid. (R)-2,3-Dihydroxy-3-methylbutanoate <=> 3-Methyl-2-oxobutanoic acid + H2O (R04441, EC 4.2.1.9). Catalysed by dihydroxy-acid dehydratase: ilvD (BSPT2_I0095).
5) 3-Methyl-2-oxobutanoic acid => L-Valine. L-Valine + 2-Oxoglutarate <=> 3-Methyl-2-oxobutanoic acid + L-Glutamate (R01214, EC 2.6.1.42). Catalysed by branched-chain amino acid aminotransferase: BSPT2_II0610.
6) New starting compound: 2-Oxobutanoate => (S)-2-Aceto-2-hydroxybutanoate. Pyruvate + 2-Oxobutanoate <=> (S)-2-Aceto-2-hydroxybutanoate + CO2 (R08648, EC 2.2.1.6). Catalysed by acetolactate synthase I/II/III large subunit: BSPT2_II0892, ilvB; acetolactate synthase I/III small subunit: BSPT2_I1403.
7) (S)-2-Aceto-2-hydroxybutanoate <=> (R)-3-Hydroxy-3-methyl-2-oxopentanoate (R05069, EC 1.1.1.86). Catalysed by ketol-acid reductoisomerase: BSPT2_I1396.
8) (R)-3-Hydroxy-3-methyl-2-oxopentanoate <=> (R)-2,3-Dihydroxy-3-methylpentanoate. (R)-2,3-Dihydroxy-3-methylpentanoate + NADP+ <=> (R)-3-Hydroxy-3-methyl-2-oxopentanoate + NADPH + H+ (R05068, EC 1.1.1.86). Catalysed by ketol-acid reductoisomerase: BSPT2_I1396.
9) (R)-2,3-Dihydroxy-3-methylpentanoate => (S)-3-Methyl-2-oxopentanoic acid. (R)-2,3-Dihydroxy-3-methylpentanoate <=> (S)-3-Methyl-2-oxopentanoic acid + H2O (R05070, EC 4.2.1.9). Catalysed by dihydroxy-acid dehydratase: ilvD.
10) (S)-3-Methyl-2-oxopentanoic acid => L-Isoleucine. L-Isoleucine + 2-Oxoglutarate <=> (S)-3-Methyl-2-oxopentanoic acid + L-Glutamate (R02199, EC 2.6.1.42). Catalysed by branched-chain amino acid aminotransferase: BSPT2_II0610.

Leucine biosynthesis, 2-oxoisovalerate => 2-oxoisocaproate (module M00432, complete in this genome):
1) 3-Methyl-2-oxobutanoic acid + Acetyl-CoA => alpha-Isopropylmalate. alpha-Isopropylmalate + CoA <=> Acetyl-CoA + 3-Methyl-2-oxobutanoic acid + H2O (R01213, EC 2.3.3.13). Catalysed by 2-isopropylmalate synthase: BSPT2_I1028, leuA (BSPT2_I1584).
2) alpha-Isopropylmalate <=> (2R,3S)-3-Isopropylmalate. alpha-Isopropylmalate <=> 2-Isopropylmaleate + H2O (R03968, EC 4.2.1.33). Catalysed by 3-isopropylmalate/(R)-2-methylmalate dehydratase large subunit: leuC (BSPT2_I1707); 3-isopropylmalate/(R)-2-methylmalate dehydratase small subunit: BSPT2_II0824. Then: (2R,3S)-3-Isopropylmalate <=> 2-Isopropylmaleate + H2O (R04001, EC 4.2.1.33). Catalysed by 3-isopropylmalate/(R)-2-methylmalate dehydratase large subunit: leuC; 3-isopropylmalate/(R)-2-methylmalate dehydratase small subunit: BSPT2_II0824.
3) (2R,3S)-3-Isopropylmalate => 4-Methyl-2-oxopentanoate. (2R,3S)-3-Isopropylmalate + NAD+ <=> (2S)-2-Isopropyl-3-oxosuccinate + NADH + H+ (R04426, EC 1.1.1.85). Catalysed by 3-isopropylmalate dehydrogenase: leuB (BSPT2_II0832). Then: 4-Methyl-2-oxopentanoate + CO2 <=> (2S)-2-Isopropyl-3-oxosuccinate (R01652). Non-enzymatic.

Isoleucine biosynthesis, pyruvate => 2-oxobutanoate (module M00535, partly present):
1) Pyruvate => (R)-2-Methylmalate. Reaction R07399. No gene is listed for this step.
2) (R)-2-Methylmalate => 2-Methylmaleate. (R)-2-Methylmalate <=> 2-Methylmaleate + H2O (R03896, EC 4.2.1.35). Catalysed by 3-isopropylmalate/(R)-2-methylmalate dehydratase large subunit: leuC; 3-isopropylmalate/(R)-2-methylmalate dehydratase small subunit: BSPT2_II0824.
3) 2-Methylmaleate => D-erythro-3-Methylmalate. 2-Methylmaleate + H2O <=> D-erythro-3-Methylmalate (R03898, EC 4.2.1.35). Catalysed by 3-isopropylmalate/(R)-2-methylmalate dehydratase large subunit: leuC; 3-isopropylmalate/(R)-2-methylmalate dehydratase small subunit: BSPT2_II0824.
4) D-erythro-3-Methylmalate => 2-Oxobutanoate. 2-Oxobutanoate + CO2 + NADH + H+ <=> D-erythro-3-Methylmalate + NAD+ (R00994, EC 1.1.1.85). Catalysed by 3-isopropylmalate dehydrogenase: leuB.

Further reactions:
* L-Threonine => 2-Oxobutanoate. L-Threonine <=> 2-Oxobutanoate + Ammonia (R00996, EC 4.3.1.19). Catalysed by threonine dehydratase: BSPT2_I0649.
* L-Leucine <=> 4-Methyl-2-oxopentanoate. L-Leucine + 2-Oxoglutarate <=> 4-Methyl-2-oxopentanoate + L-Glutamate (R01090, EC 2.6.1.42). Catalysed by branched-chain amino acid aminotransferase: BSPT2_II0610.

Modules complete in this genome:
* Valine/isoleucine biosynthesis, pyruvate => valine / 2-oxobutanoate => isoleucine (M00019)
* Isoleucine biosynthesis, threonine => 2-oxobutanoate => isoleucine (M00570)
* Leucine biosynthesis, 2-oxoisovalerate => 2-oxoisocaproate (M00432)
